Cardiolipin Biosynthesis CL(18:1(9Z)/18:1(9Z)/22:5(4Z,7Z,10Z,13Z,16Z)/18:1(9Z)) (SMP0029071, PW029948)

Organism: Homo sapiens
Category: Metabolic

Reactions:
1. NADH + Dihydroxyacetone phosphate + Hydrogen Ion => NAD + Glycerol 3-phosphate; catalyst: Glycerol-3-phosphate dehydrogenase [NAD(+)], cytoplasmic (GPD1)
2. Oleoyl-CoA + Glycerol 3-phosphate => Coenzyme A + LPA(18:1(9Z)/0:0); catalyst: Glycerol-3-phosphate acyltransferase 1, mitochondrial (GPAM)
3. LPA(18:1(9Z)/0:0) + Oleoyl-CoA => Coenzyme A + PA(18:1(9Z)/18:1(9Z)); catalyst: 1-acyl-sn-glycerol-3-phosphate acyltransferase epsilon (AGPAT5)
4. Cytidine triphosphate + PA(18:1(9Z)/18:1(9Z)) => CDP-DG(18:1(9Z)/18:1(9Z)) + Pyrophosphate; catalyst: Phosphatidate cytidylyltransferase 2 (CDS2); EC 2.7.7.41
5. CDP-DG(18:1(9Z)/18:1(9Z)) + Glycerol 3-phosphate => Cytidine monophosphate + PGP(18:1(9Z)/18:1(9Z)); catalyst: CDP-diacylglycerol--glycerol-3-phosphate 3-phosphatidyltransferase, mitochondrial (PGS1); EC 2.7.8.5
6. Water + PGP(18:1(9Z)/18:1(9Z)) => PG(18:1(9Z)/18:1(9Z)) + Phosphate; catalyst: Phosphatidylglycerophosphatase and protein-tyrosine phosphatase 1 (PTPMT1)
7. CDP-DG(22:5(4Z,7Z,10Z,13Z,16Z)/18:1(9Z)) + PG(18:1(9Z)/18:1(9Z)) => Cytidine monophosphate + CL(18:1(9Z)/18:1(9Z)/22:5(4Z,7Z,10Z,13Z,16Z)/18:1(9Z)); catalyst: Cardiolipin synthase (CRLS1)

Linked pathways:
Glycolysis via Dihydroxyacetone phosphate

Proteins:
Phosphatidate cytidylyltransferase 2 (CDS2, O95674); Cardiolipin synthase (CRLS1, Q9UJA2); CDP-diacylglycerol--glycerol-3-phosphate 3-phosphatidyltransferase, mitochondrial (PGS1, Q32NB8); Glycerol-3-phosphate acyltransferase 1, mitochondrial (GPAM, Q9HCL2); Glycerol-3-phosphate dehydrogenase [NAD(+)], cytoplasmic (GPD1, P21695); Phosphatidylglycerophosphatase and protein-tyrosine phosphatase 1 (PTPMT1, Q8WUK0); 1-acyl-sn-glycerol-3-phosphate acyltransferase epsilon (AGPAT5, Q9NUQ2)

Metabolites:
CDP-DG(18:1(9Z)/18:1(9Z)); CDP-DG(22:5(4Z,7Z,10Z,13Z,16Z)/18:1(9Z)); CL(18:1(9Z)/18:1(9Z)/22:5(4Z,7Z,10Z,13Z,16Z)/18:1(9Z)); Coenzyme A; Cytidine monophosphate; Cytidine triphosphate; Dihydroxyacetone phosphate; Glycerol 3-phosphate; Hydrogen Ion; LPA(18:1(9Z)/0:0); NAD; NADH; Oleoyl-CoA; PA(18:1(9Z)/18:1(9Z)); PG(18:1(9Z)/18:1(9Z)); PGP(18:1(9Z)/18:1(9Z)); Phosphate; Pyrophosphate; Water

Description:
Cardiolipin (CL) is an important component of the inner mitochondrial membrane where it constitutes about 20% of the total lipid composition. It is essential for the optimal function of numerous enzymes that are involved in mitochondrial energy metabolism. (Wikipedia) Cardiolipin biosynthesis occurs mainly in the mitochondria, but there also exists an alternative synthesis route for CDP-diacylglycerol that takes place in the endoplasmic reticulum. This second route may supplement this pathway. All membrane-localized enzymes are coloured dark green in the image. First, dihydroxyacetone phosphate (or glycerone phosphate) from glycolysis is used by the cytosolic enzyme glycerol-3-phosphate dehydrogenase [NAD(+)] to synthesize sn-glycerol 3-phosphate. Second, the mitochondrial outer membrane enzyme glycerol-3-phosphate acyltransferase esterifies an acyl-group to the sn-1 position of sn-glycerol 3-phosphate to form 1-acyl-sn-glycerol 3-phosphate (lysophosphatidic acid or LPA). Third, the enzyme 1-acyl-sn-glycerol-3-phosphate acyltransferase converts LPA into phosphatidic acid (PA or 1,2-diacyl-sn-glycerol 3-phosphate) by esterifying an acyl-group to the sn-2 position of the glycerol backbone. PA is then transferred to the inner mitochondrial membrane to continue cardiolipin synthesis. Fourth, magnesium-dependent phosphatidate cytidylyltransferase catalyzes the conversion of PA into CDP-diacylglycerol. Fifth, CDP-diacylglycerol--glycerol-3-phosphate 3-phosphatidyltransferase synthesizes phosphatidylglycerophosphate (PGP). Sixth, phosphatidylglycerophosphatase and protein-tyrosine phosphatase dephosphorylates PGP to form phosphatidylglycerol (PG). Last, cardiolipin synthase catalyzes the synthesis of cardiolipin by transferring a phosphatidyl group from a second CDP-diacylglycerol to PG. It requires a divalent metal cation cofactor.

References:
PMID 16678169, PMID 21173190, PMID 22409430, PMID 18238778, PMID 16460752, PMID 24549054, PMID 7772607, PMID 14702039, PMID 17974005